One subsystem of L_paracasei (behzadk/ParaGEM), a genome-scale metabolic model of an organism or community that the file does not name: 62 reactions and 62 genes.
The model file names no subsystems; reactions are grouped by the subsystem or pathway that their identifiers have in BiGG, VMH, KEGG or MetaCyc, so a group may be only a fragment of its pathway.

reaction | equation | compartment | EC | gene rule | PMID
5-dehydro-D-gluconate reductase | 5-Dehydro-D-gluconate + H+ + Nicotinamide adenine dinucleotide phosphate - reduced ⇌ D-Gluconate + Nicotinamide adenine dinucleotide phosphate | cytosol | 1.1.1.69 | ATCCSD5275_01698 | -
Gluconokinase | ATP + D-Gluconate → 6-Phospho-D-gluconate + ADP + H+ | cytosol | 2.7.1.12 | ATCCSD5275_01545 | -
Arbutin 6-phosphate glucohydrolase | Arbutin 6-phosphate + H2O → D-Glucose 6-phosphate + Hydroquinone | cytosol | 3.2.1.86 | ATCCSD5275_00449 or ATCCSD5275_00648 or ATCCSD5275_02912 | -
Phosphoglucomutase | D-Glucose 1-phosphate ⇌ D-Glucose 6-phosphate | cytosol | 5.4.2.5 | ATCCSD5275_01038 or ATCCSD5275_02280 or ATCCSD5275_02337 | -
Alpha,alpha-trehalose-phosphate synthase (UDP-forming) | D-Glucose 6-phosphate + UDPglucose → H+ + Alpha,alpha'-Trehalose 6-phosphate + UDP | cytosol | 2.4.1.15 | - | -
Trehalose-6-phosphate hydrolase | H2O + Alpha,alpha'-Trehalose 6-phosphate → D-Glucose 6-phosphate + D-Glucose | cytosol | 3.2.1.93 | ATCCSD5275_00999 or ATCCSD5275_01861 or ATCCSD5275_01930 or ATCCSD5275_02163 or ATCCSD5275_02453 | -
Xylose isomerase | D-Glucose ⇌ D-Fructose | cytosol | 5.3.1.5 | - | -
Hexokinase (D-fructose:ATP) | ATP + D-Fructose → ADP + D-Fructose 6-phosphate + H+ | cytosol | 2.7.1.4 | - | -
D-fructose 6-phosphate phosphatase | D-Fructose 6-phosphate + H2O → D-Fructose + Phosphate | cytosol | - | ATCCSD5275_01727 or ATCCSD5275_01797 | -
Mannitol-1-phosphate 5-dehydrogenase | D-Mannitol 1-phosphate + Nicotinamide adenine dinucleotide ⇌ D-Fructose 6-phosphate + H+ + Nicotinamide adenine dinucleotide - reduced | cytosol | 1.1.1.17 | ATCCSD5275_01748 or ATCCSD5275_02106 | -
Mannose-6-phosphate isomerase | D-Mannose 6-phosphate ⇌ D-Fructose 6-phosphate | cytosol | 5.3.1.8 | ATCCSD5275_00554 | -
N-acetylmuramate 6-phosphate hydrolase | N-acetylmuramate 6-phosphate + H2O → N-Acetyl-D-glucosamine 6-phosphate + D-Lactate | cytosol | 4.2.1.126 | ATCCSD5275_00364 | -
N-acetylglucosamine-6-phosphate deacetylase | N-Acetyl-D-glucosamine 6-phosphate + H2O → Acetate + D-Glucosamine 6-phosphate | cytosol | 3.5.1.25 | ATCCSD5275_00438 | -
Glucosamine-6-phosphate deaminase | D-Glucosamine 6-phosphate + H2O → D-Fructose 6-phosphate + Ammonium | cytosol | 3.5.99.6 | ATCCSD5275_01752 | -
N-acetylmannosamine 6-phosphate epimerase | N-Acetyl-D-mannosamine 6-phosphate ⇌ N-Acetyl-D-glucosamine 6-phosphate | cytosol | 5.1.3.9 | - | -
N-acetyl-D-mannosamine kinase | N-Acetyl-D-mannosamine + ATP → N-Acetyl-D-mannosamine 6-phosphate + ADP + H+ | cytosol | 2.7.1.60 | ATCCSD5275_00966 | -
L-fucose isomerase | D Arabinose ⇌ D-Ribulose | cytosol | 5.3.1.3 | ATCCSD5275_02010 | -
L-ascorbate 6-phosphate lactonase | L-ascorbate-6-phosphate + H2O → 3-keto-L-gulonate-6-phosphate + H+ | cytosol | 3.1.1.- | ATCCSD5275_02807 | -
3-keto-L-gulonate 6-phosphate decarboxylase | 3-keto-L-gulonate-6-phosphate + H+ → CO2 + L-Xylulose 5-phosphate | cytosol | 4.1.1.85 | ATCCSD5275_02811 | -
L-xylulose 5-phosphate 3-epimerase | L-Xylulose 5-phosphate → L-Ribulose 5-phosphate | cytosol | 5.1.3.22 | ATCCSD5275_02813 | -
L-ribulose-phosphate 4-epimerase | L-Ribulose 5-phosphate ⇌ D-Xylulose 5-phosphate | cytosol | 5.1.3.4 | ATCCSD5275_01854 or ATCCSD5275_02815 | -
6-phospho-beta-glucosidase | H2O + 6pgg c → D-Glucose 6-phosphate + D-Glucose | cytosol | - | ATCCSD5275_02912 | -
2-dehydro-3-deoxygluconokinase | 2-Dehydro-3-deoxy-D-gluconate + ATP → 2-Dehydro-3-deoxy-D-gluconate 6-phosphate + ADP + H+ | cytosol | 2.7.1.45 | ATCCSD5275_00485 | -
Deoxyribokinase | ATP + Deoxyribose → 2-Deoxy-D-ribose 5-phosphate + ADP + H+ | cytosol | 2.7.1.15 | ATCCSD5275_00516 | -
Deoxyribose-phosphate aldolase | 2-Deoxy-D-ribose 5-phosphate → Acetaldehyde + Glyceraldehyde 3-phosphate | cytosol | 4.1.2.4 | ATCCSD5275_00567 | -
Tagatose-bisphosphate aldolase | D-Tagatose 1,6-biphosphate ⇌ Dihydroxyacetone phosphate + Glyceraldehyde 3-phosphate | cytosol | 4.1.2.40 | ATCCSD5275_02509 | -
Glycerol-3-phosphate dehydrogenase (NADP) | Glycerol 3-phosphate + Nicotinamide adenine dinucleotide phosphate ⇌ Dihydroxyacetone phosphate + H+ + Nicotinamide adenine dinucleotide phosphate - reduced | cytosol | 1.1.1.94 | ATCCSD5275_00968 | -
Phosphopentomutase 2 (deoxyribose) | 2-Deoxy-D-ribose 1-phosphate ⇌ 2-Deoxy-D-ribose 5-phosphate | cytosol | 5.4.2.7 | ATCCSD5275_00566 | -
Beta-fructofuranosidase | H2O + Sucrose 6-phosphate → D-Fructose + D-Glucose 6-phosphate | cytosol | 3.2.1.26 | ATCCSD5275_01932 | -
Fructose-1-phosphate kinase | ATP + D-Fructose 1-phosphate → ADP + D-Fructose 1,6-bisphosphate + H+ | cytosol | 2.7.1.56 | ATCCSD5275_00398 | -
A-galactosidase (melibiose) | H2O + Melibiose → D-Galactose + D-Glucose | cytosol | 3.2.1.22 | ATCCSD5275_01001 or ATCCSD5275_01058 or ATCCSD5275_01498 or ATCCSD5275_02161 | -
Galactokinase | ATP + D-Galactose ⇌ ADP + Alpha-D-Galactose 1-phosphate + H+ | cytosol | 2.7.1.6 | ATCCSD5275_02496 | -
Ketoinositol reductase | Myo-Inositol + Nicotinamide adenine dinucleotide phosphate ⇌ H+ + Nicotinamide adenine dinucleotide phosphate - reduced + 2-Inosose | cytosol | - | ATCCSD5275_01354 | -
Lactaldehyde dehydrogenase | H2O + L-Lactaldehyde + Nicotinamide adenine dinucleotide → 2 H+ + L-Lactate + Nicotinamide adenine dinucleotide - reduced | cytosol | 1.2.1.22 | ATCCSD5275_02584 | -
Lacaldehyde reductase (S-propane-1,2-diol forming) | H+ + L-Lactaldehyde + Nicotinamide adenine dinucleotide - reduced ⇌ (S)-Propane-1,2-diol + Nicotinamide adenine dinucleotide | cytosol | 1.1.1.77 | - | -
Maltodextrin glucosidase (maltoheptaose) | H2O + Maltoheptaose → D-Glucose + Maltohexaose | cytosol | 3.2.1.20 | ATCCSD5275_00848 or ATCCSD5275_01001 or ATCCSD5275_01861 or ATCCSD5275_02161 | -
Maltodextrin glucosidase (maltohexaose) | H2O + Maltohexaose → D-Glucose + Maltopentaose | cytosol | 3.2.1.20 | ATCCSD5275_00848 or ATCCSD5275_01001 or ATCCSD5275_01861 or ATCCSD5275_02161 | -
Maltodextrin glucosidase (maltopentaose) | H2O + Maltopentaose → D-Glucose + Maltotetraose | cytosol | 3.2.1.74 | ATCCSD5275_00848 or ATCCSD5275_01001 or ATCCSD5275_01861 or ATCCSD5275_02161 | -
Maltodextrin glucosidase (maltotetraose) | H2O + Maltotetraose → D-Glucose + Maltotriose | cytosol | - | ATCCSD5275_00848 or ATCCSD5275_01001 or ATCCSD5275_01861 or ATCCSD5275_02161 | -
Maltodextrin glucosidase (maltotriose) | H2O + Maltotriose → D-Glucose + Maltose | cytosol | 3.2.1.20 | ATCCSD5275_00848 or ATCCSD5275_01001 or ATCCSD5275_01861 or ATCCSD5275_02161 | -
2-Oxobutanoate formate lyase | 2-Oxobutanoate + Coenzyme A → Formate + Propanoyl-CoA | cytosol | 2.3.1.54 | ATCCSD5275_01611 or (ATCCSD5275_01611 and ATCCSD5275_01612) | -
Phosphate acetyltransferase | Phosphate + Propanoyl-CoA → Coenzyme A + Propanoyl phosphate | cytosol | 2.3.1.8 | ATCCSD5275_01017 | -
Propionate kinase | ADP + Propanoyl phosphate ⇌ ATP + Propionate (n-C3:0) | cytosol | 2.7.2.15 | ATCCSD5275_01287 | -
Acetate-CoA ligase (ADP-forming) | ATP + Coenzyme A + Propionate (n-C3:0) → ADP + Phosphate + Propanoyl-CoA | cytosol | 6.2.1.13 | - | -
Phosphofructokinase | ATP + D-Tagatose 6-phosphate → ADP + H+ + D-Tagatose 1,6-biphosphate | cytosol | 2.7.1.56 | ATCCSD5275_00412 or ATCCSD5275_02508 | -
Phosphoglycolate phosphatase | 2-Phosphoglycolate + H2O → Glycolate + Phosphate | cytosol | 3.1.3.18 | ATCCSD5275_00112 or ATCCSD5275_02135 or ATCCSD5275_02513 | -
Glycolate oxidase | Glycolate + Ubiquinone-8 → Glyoxylate + Ubiquinol-8 | cytosol | - | ATCCSD5275_02088 | -
Glycolate oxidase | Glycolate + Menaquinone 8 → Glyoxylate + Menaquinol 8 | cytosol | - | ATCCSD5275_02088 | -
Glycolate oxidase | 2-Demethylmenaquinone 8 + Glycolate → 2-Demethylmenaquinol 8 + Glyoxylate | cytosol | - | ATCCSD5275_02088 | -
Phosphomannomutase | D-Mannose 1-phosphate ⇌ D-Mannose 6-phosphate | cytosol | 5.4.2.8 | ATCCSD5275_00970 | -
Mannose 6-phosphate phosphatase | H2O + D-Mannose 6-phosphate → D-Mannose + Phosphate | cytosol | - | ATCCSD5275_00175 or ATCCSD5275_01727 or ATCCSD5275_01797 | -
Hexokinase (D-mannose:ATP) | ATP + D-Mannose → ADP + H+ + D-Mannose 6-phosphate | cytosol | 2.7.1.7 | - | -
Phosphopentomutase | Alpha-D-Ribose 1-phosphate ⇌ Alpha-D-Ribose 5-phosphate | cytosol | 5.4.2, 5.4.2.2, 5.4.2.7 | ATCCSD5275_00566 | -
Ribose 5-phosphate phosphatase | H2O + Alpha-D-Ribose 5-phosphate → Phosphate + D-Ribose | cytosol | - | ATCCSD5275_01727 or ATCCSD5275_01797 | -
Ribokinase | ATP + D-Ribose → ADP + H+ + Alpha-D-Ribose 5-phosphate | cytosol | 2.7.1.15 | ATCCSD5275_00516 | -
Sucrose hydrolyzing enzyme | H2O + Sucrose → D-Fructose + D-Glucose | cytosol | 3.2.1.48 | ATCCSD5275_01861 or ATCCSD5275_01932 | -
UDPglucose 4-epimerase | UDPglucose ⇌ UDPgalactose | cytosol | 5.1.3.2 | ATCCSD5275_00831 or ATCCSD5275_02497 | -
Xylose isomerase | D-Xylose ⇌ D-Xylulose | cytosol | 5.3.1.5 | - | -
Xylulokinase | ATP + D-Xylulose → ADP + H+ + D-Xylulose 5-phosphate | cytosol | 2.7.1.17 | ATCCSD5275_02887 | -
Glycerol-3-phosphatase | Glycerol 3-phosphate + H2O → Glycerol + Phosphate | cytosol | 3.1.3.21 | ATCCSD5275_01727 or ATCCSD5275_01797 | -
Glycerol dehydrogenase | Glycerol + Nicotinamide adenine dinucleotide → Dihydroxyacetone + H+ + Nicotinamide adenine dinucleotide - reduced | cytosol | 1.1.1.6 | ATCCSD5275_01760 | -
Glycerol kinase | ATP + Glycerol → ADP + Glycerol 3-phosphate + H+ | cytosol | 2.7.1.30 | ATCCSD5275_01840 or ATCCSD5275_02494 | -

Subsystem: Alternate Carbon Metabolism